Gut microbiome atlas model msp_1286: Pentose and glucuronate interconversions
Organism: [Acidaminococcus] sp. CAG:917 (metagenomic species pangenome msp_1286)
4 reactions.
The model file names no subsystems; reactions are grouped by the subsystem or pathway that their identifiers have in BiGG, VMH, KEGG or MetaCyc, so a group may be only a fragment of its pathway.

reaction | equation | compartment | EC | gene rule | PMID
ATP:D-xylulose 5-phosphotransferase | ATP + D-Lyxulose => ADP + D-Xylulose5-phosphate | cytosol | 2.7.1.17 | - | -
Xylitol:NAD+ 2-oxidoreductase (D-xylulose-forming) | NADH + H+ + D-Lyxulose => NAD + Xylitol | cytosol | 1.1.1.9 | - | -
CTP:D-ribitol-5-phosphate cytidylyltransferase | CTP + Ribitol 5-phosphate <=> PPi + CDP-ribitol | cytosol | 2.7.7.40 | - | -
beta-D-Glucuronoside glucuronosohydrolase | H2O + Glucuronide => Alcohol + Glucuronate | cytosol | 3.2.1.31 | - | -